AGORA2 Staphylococcus epidermidis NIH051475: Galactose metabolism
Organism: Staphylococcus epidermidis NIH051475
5 reactions and 10 genes.

- Water + Lactose 6-phosphate <=> 6-Phospho-D-galactose + beta D-glucose in the cytosol. 6-phospho-beta-galactosidase (EC 3.2.1.85), encoded by HMPREF1385_RS05280 or lacG.
- 6-Phospho-D-galactose <=> D-Tagatose 6-phosphate in the cytosol. galactose-6-phosphate isomerase (EC 5.3.1.26), encoded by HMPREF1385_RS05250 or HMPREF1385_RS05255.
- 2-Dehydro-3-deoxy-D-galactonate 6-phosphate <=> Glyceraldehyde 3-phosphate + Pyruvate in the cytosol. 2-dehydro-3-deoxy-6-phosphogalactonate aldolase (EC 4.1.2.21), encoded by folB or HMPREF1385_RS00250 or EQW00_RS00720.
- D-Tagatose 1,6-biphosphate <=> Dihydroxyacetone phosphate + Glyceraldehyde 3-phosphate in the cytosol. Tagatose-bisphosphate aldolase (EC 4.1.2.40), encoded by HMPREF1385_RS05265.
- D-Glucose 1-phosphate + proton + UTP <=> Diphosphate + UDPglucose in the cytosol. UTP-Glucose-1-Phosphate Uridylyltransferase (EC 2.7.7.9), encoded by WP_001831553.1 or HMPREF1385_RS04080.

Genes: HMPREF1385_RS05280, lacG, folB, HMPREF1385_RS00250, EQW00_RS00720, HMPREF1385_RS05250, HMPREF1385_RS05255, WP_001831553.1, HMPREF1385_RS04080, HMPREF1385_RS05265